model (MSBIDynamics/HMPV-Host-VBOF): Fructose and mannose metabolism
Organism: Homo sapiens
7 reactions and 14 genes.
The model file names no subsystems; reactions are grouped by the subsystem or pathway that their identifiers have in BiGG, VMH, KEGG or MetaCyc, so a group may be only a fragment of its pathway.

- D-Glucose + H+ + NADPH → NADP+ + D-Sorbitol in the cytosol. D sorbitol reductase (EC 1.1.1.72, 1.1.1.19, 1.1.1.21, 1.1.1.2), encoded by AKR7A2 or AKR1B1 or AKR1A1 or AKR1A1. MetaNetX MNXR104286.
- NAD+ + D-Sorbitol → D-Fructose + H+ + NADH in the cytosol. D sorbitol dehydrogenase  D fructose producing (EC 1.1.1.14, 1.1.1.15), encoded by SORD. Rhea 33032, 33033; KEGG R00875; MetaNetX MNXR104283.
- ATP + D-Fructose → ADP + D-Fructose 1-phosphate + H+ in the cytosol. Ketohexokinase (EC 2.7.1.3), encoded by KHK or KHK. Rhea 18145, 18148; KEGG R00866; MetaNetX MNXR100936.
- D-Fructose 1-phosphate ⇌ Dihydroxyacetone phosphate + D-Glyceraldehyde in the cytosol. D Fructose 1 phosphate D glyceraldehyde 3 phosphate lyase (EC 4.1.2.13), encoded by ALDOC or ALDOA or ALDOA or ALDOA or ALDOB. Rhea 30851, 30853; KEGG R02568; MetaNetX MNXR99460.
- ATP + D-Glyceraldehyde → ADP + Glyceraldehyde 3-phosphate + H+ in the cytosol. Triokinase (EC 2.7.1.28), no gene assigned. Rhea 13942, 13943; KEGG R01059; MetaNetX MNXR104940.
- D Fructose 2 6 bisphosphate + H2O → D-Fructose 6-phosphate + Phosphate in the cytosol. Fructose 2 6 bisphosphate 2 phosphatase (EC 3.1.3.46), encoded by PFKFB2 or PFKFB1 or PFKFB3 or FBP1 or FBP2 or PFKFB4. Rhea 17290, 17289; KEGG R02731; MetaNetX MNXR99466.
- ATP + D-Fructose 6-phosphate → ADP + D Fructose 2 6 bisphosphate + H+ in the cytosol. 6 phosphofructo 2 kinase (EC 2.7.1.105), encoded by PFKFB4 or PFKFB3 or PFKFB1 or PFKFB2. Rhea 15654, 15656; KEGG R02732; MetaNetX MNXR102508.